AGORA 1.03 Pseudomonas monteilii QM: Benzoate degradation
Organism: Pseudomonas monteilii QM
11 reactions and 15 genes.

reaction | equation | compartment | EC | gene rule | PMID
25K5O2AI: 2-Oxo-2,5-dihydrofuran-5-acetate delta3-delat2-isomerase | Muconolactone <-> 5-Oxo-4,5-dihydrofuran-2-acetate | cytosol | - | g.24403.CDS.4913 | -
OXOAEL: 3-oxoadipate enol-lactone hydrolase | 5-Oxo-4,5-dihydrofuran-2-acetate + H2O -> 3-Oxoadipate + H+ | cytosol | 3.1.1.24 | g.24403.CDS.2834 or g.24403.CDS.5237 or g.24403.CDS.476 | -
34DCCBR: protocatechuate 3,4-dioxygenase | Protocatechuate + O2 <-> 3-Carboxy-cis,cis-muconate + 2 H+ | cytosol | - | ((g.24403.CDS.2253)) or ((g.24403.CDS.2109)) | -
PCAB: 2-Carboxy-2,5-dihydro-5-oxofuran-2-acetate lyase (decyclizing) | 2-Carboxy-2,5-dihydro-5-oxofuran-2-acetate <-> 3-Carboxy-cis,cis-muconate + H+ | cytosol | - | g.24403.CDS.2432 | -
3OXCOAT: 3-oxoadipyl-CoA thiolase | CoA + 3-Oxoadipyl-CoA -> Acetyl-CoA + Succinyl-CoA | cytosol | 2.3.1.16, 2.3.1.174 | - | -
BZ12DOX: benzoate 1,2-dioxygenase | benzoate + H+ + NADH + O2 -> cis-1,2-dihydroxycyclohexa-3,5-diene-1-carboxylate + NAD+ | cytosol | 1.14.12.10 | ((g.24403.CDS.4345)) or ((g.24403.CDS.4901)) | -
BZDIOLDH: 1,2-dihydrodihydroxybenzoate dehydrogenase | cis-1,2-dihydroxycyclohexa-3,5-diene-1-carboxylate + NAD+ -> Catechol + CO2 + H+ + NADH | cytosol | 1.3.1.25 | g.24403.CDS.4700 | -
CATDOX: catechol 1,2-dioxygenase | Catechol + O2 -> cis,cis-Muconate + H+ | cytosol | 1.13.11.1 | ((g.24403.CDS.4098)) or ((g.24403.CDS.4098)) | -
MUCCYCI: muconate cycloisomerase | cis,cis-Muconate + H+ <-> mucolactone | cytosol | 5.5.1.1 | g.24403.CDS.4567 | -
BZ12DOXy: Benzoate 1,2-dioxygenase, NADP | benzoate + H+ + NADPH + O2 -> cis-1,2-dihydroxycyclohexa-3,5-diene-1-carboxylate + NADP+ | cytosol | - | ((g.24403.CDS.4345)) or ((g.24403.CDS.4901)) | -
CMLDC: 4-carboxymuconolactone decarboxylase | 2-Carboxy-2,5-dihydro-5-oxofuran-2-acetate + H+ -> 5-Oxo-4,5-dihydrofuran-2-acetate + CO2 | cytosol | 4.1.1.44 | g.24403.CDS.2549 or g.24403.CDS.2597 or g.24403.CDS.5230 | -